Pathway: Metabolic pathways - Haemophilus influenzae 10810 (serotype b) (part 4 of 5)
KEGG pathway hiu01100
Organism: Haemophilus influenzae 10810 (serotype b) (Prokaryotes > Bacteria > other Gammaproteobacteria > Haemophilus)
Derived from the reference map by orthology, which does not show that the pathway is active here.

[Further reactions]
- N-Acetylneuraminate <=> CMP-N-acetylneuraminate. CTP + N-Acetylneuraminate <=> Diphosphate + CMP-N-acetylneuraminate (R01117, EC 2.7.7.43). Catalysed by N-acylneuraminate cytidylyltransferase: HIB_14310.
- Ammonia <=> L-Glutamine. ATP + L-Glutamate + Ammonia <=> ADP + Orthophosphate + L-Glutamine (R00253, EC 6.3.1.2). Catalysed by glutamine synthetase: HIB_09980.
- (2R)-3-Sulfolactate <=> 3-Sulfopyruvate. (2R)-3-Sulfolactate + NAD+ <=> 3-Sulfopyruvate + NADH + H+ (R07136, EC 1.1.1.37). Catalysed by malate dehydrogenase: HIB_13680.
- L-Aspartate 4-semialdehyde <=> L-2,4-Diaminobutanoate. L-Glutamate + L-Aspartate 4-semialdehyde <=> 2-Oxoglutarate + L-2,4-Diaminobutanoate (R06977, EC 2.6.1.76). Catalysed by diaminobutyrate-2-oxoglutarate transaminase: HIB_10880.
- O-Phospho-L-homoserine <=> L-Threonine. O-Phospho-L-homoserine + H2O <=> L-Threonine + Orthophosphate (R01466, EC 4.2.3.1). Catalysed by threonine synthase: HIB_01450.
- L-Serine <=> Pyruvate. L-Serine <=> Pyruvate + Ammonia (R00220, EC 4.3.1.17, 4.3.1.19). Catalysed by L-serine dehydratase: HIB_04050; threonine dehydratase: HIB_08720.
- 8-Amino-7-(carboxyamino)nonanoate <=> Dethiobiotin. 8-Amino-7-(carboxyamino)nonanoate + ATP <=> Dethiobiotin + ADP + Orthophosphate (R12934, EC 6.3.3.3). Catalysed by dethiobiotin synthetase: HIB_16530, HIB_17080.
- dTDP-glucose <=> dTDP-4-oxo-6-deoxy-D-glucose. dTDP-glucose <=> dTDP-4-oxo-6-deoxy-D-glucose + H2O (R06513, EC 4.2.1.46). Catalysed by dTDP-glucose 4,6-dehydratase: HIB_10060.
- Decaprenol phosphate + UDP-N-acetyl-D-glucosamine <=> GlcNAc-pyrophosphoryldecaprenol. UDP-N-acetyl-D-glucosamine + Decaprenol phosphate <=> UMP + GlcNAc-pyrophosphoryldecaprenol (R12075, EC 2.7.8.35). Catalysed by UDP-GlcNAc:undecaprenyl-phosphate/decaprenyl-phosphate GlcNAc-1-phosphate transferase: HIB_18940.
- 1D-myo-Inositol 3-phosphate <=> myo-Inositol. 1D-myo-Inositol 3-phosphate + H2O <=> myo-Inositol + Orthophosphate (R01187, EC 3.1.3.25). Catalysed by myo-inositol-1(or 4)-monophosphatase: HIB_10750.
- gamma-L-Glutamylputrescine <=> gamma-Glutamyl-gamma-aminobutyraldehyde. gamma-L-Glutamylputrescine + H2O + Oxygen <=> gamma-Glutamyl-gamma-aminobutyraldehyde + Ammonia + Hydrogen peroxide (R07415, EC 1.4.3.-). Catalysed by gamma-glutamylputrescine oxidase: HIB_06250.
- (S)-Malate <=> Pyruvate + CO2. (S)-Malate + NADP+ <=> Pyruvate + CO2 + NADPH + H+ (R00216, EC 1.1.1.40). Catalysed by malate dehydrogenase (oxaloacetate-decarboxylating)(NADP+): HIB_14020.
- Dihydrolipoylprotein <=> Lipoylprotein. Dihydrolipoylprotein + NAD+ <=> Lipoylprotein + NADH + H+ (R03815, EC 1.8.1.4). Catalysed by dihydrolipoyl dehydrogenase: HIB_13890.
- sn-Glycerol 3-phosphate <=> 1-Acyl-sn-glycerol 3-phosphate. sn-Glycerol 3-phosphate + Acyl-CoA <=> 1-Acyl-sn-glycerol 3-phosphate + CoA (R00851, EC 2.3.1.15). Catalysed by glycerol-3-phosphate O-acyltransferase: HIB_08800.
- 1-Acyl-sn-glycerol 3-phosphate <=> Phosphatidate. Phosphatidate + CoA <=> 1-Acyl-sn-glycerol 3-phosphate + Acyl-CoA (R02241, EC 2.3.1.51). Catalysed by 1-acyl-sn-glycerol-3-phosphate acyltransferase: HIB_08650.
- (S)-1-Pyrroline-5-carboxylate <=> L-Proline. L-Proline + NAD+ <=> (S)-1-Pyrroline-5-carboxylate + NADH + H+ (R01248, EC 1.5.1.2). Catalysed by pyrroline-5-carboxylate reductase: HIB_04260.
- L-Arogenate <=> L-Phenylalanine. L-Arogenate <=> L-Phenylalanine + H2O + CO2 (R00691, EC 4.2.1.51). Catalysed by chorismate mutase / prephenate dehydratase: HIB_13020.
- N-Acetyl-D-glucosamine <=> N-Acetyl-D-glucosamine 6-phosphate. ATP + N-Acetyl-D-glucosamine <=> ADP + N-Acetyl-D-glucosamine 6-phosphate (R01201, EC 2.7.1.59). Catalysed by N-acetylglucosamine kinase: HIB_02330.
- L-Ornithine <=> Putrescine. L-Ornithine <=> Putrescine + CO2 (R00670, EC 4.1.1.17). Catalysed by ornithine decarboxylase: HIB_07170.
- Starch <=> D-Glucose 1-phosphate. Starch + Orthophosphate <=> Amylose + D-Glucose 1-phosphate (R02111, EC 2.4.1.1). Catalysed by glycogen phosphorylase: HIB_15300; 4-alpha-glucanotransferase: HIB_15250; glycogen debranching enzyme: HIB_15270.
- Hexadecanoic acid <=> Palmitoyl-CoA. ATP + Hexadecanoic acid + CoA <=> AMP + Palmitoyl-CoA + Diphosphate (R01280, EC 6.2.1.3). Catalysed by long-chain-fatty-acid---CoA ligase: HIB_00020, HIB_05010.
- D-Ribose 5-phosphate <=> 5-Phospho-alpha-D-ribose 1-diphosphate. ATP + D-Ribose 5-phosphate <=> AMP + 5-Phospho-alpha-D-ribose 1-diphosphate (R01049, EC 2.7.6.1). Catalysed by ribose-phosphate pyrophosphokinase: HIB_17890.
- D-Ribose 5-phosphate + D-Glyceraldehyde 3-phosphate + L-Glutamine <=> Pyridoxal phosphate. D-Ribose 5-phosphate + D-Glyceraldehyde 3-phosphate + L-Glutamine <=> Pyridoxal phosphate + L-Glutamate + 3 H2O + Orthophosphate (R10089, EC 4.3.3.6). Catalysed by pyridoxal 5'-phosphate synthase pdxS subunit: HIB_18260; pyridoxal 5'-phosphate synthase pdxT subunit: HIB_18270.
- 2-Oxoadipate <=> Glutaryl-CoA. 2-Oxoadipate + CoA + NAD+ <=> Glutaryl-CoA + CO2 + NADH + H+ (R01933, EC 1.2.1.-). Catalysed by dihydrolipoyl dehydrogenase: HIB_13890; 2-oxoglutarate dehydrogenase E2 component (dihydrolipoamide succinyltransferase): HIB_18400.
- Malonyl-[acyl-carrier protein] + Hexadecanoyl-[acp] <=> 3-Oxostearoyl-[acp]. Hexadecanoyl-[acp] + Malonyl-[acyl-carrier protein] <=> 3-Oxostearoyl-[acp] + Acyl-carrier protein + CO2 (R07762, EC 2.3.1.41). Catalysed by 3-oxoacyl-[acyl-carrier-protein] synthase I: HIB_16930.
- 3-Oxostearoyl-[acp] <=> (3R)-3-Hydroxyoctadecanoyl-[acyl-carrier protein]. 3-Oxostearoyl-[acp] + NADPH + H+ <=> (3R)-3-Hydroxyoctadecanoyl-[acyl-carrier protein] + NADP+ (R07763, EC 1.1.1.100). Catalysed by 3-oxoacyl-[acyl-carrier protein] reductase: HIB_02080.
- (3R)-3-Hydroxyoctadecanoyl-[acyl-carrier protein] <=> (2E)-Octadecenoyl-[acp]. (3R)-3-Hydroxyoctadecanoyl-[acyl-carrier protein] <=> (2E)-Octadecenoyl-[acp] + H2O (R07764, EC 2.3.1.-, 4.2.1.-). Catalysed by 3-hydroxyacyl-[acyl-carrier-protein] dehydratase: HIB_12210.
- (2E)-Octadecenoyl-[acp] <=> Octadecanoyl-[acyl-carrier protein]. (2E)-Octadecenoyl-[acp] + NADH + H+ <=> Octadecanoyl-[acyl-carrier protein] + NAD+ (R07765, EC 1.3.1.9). Catalysed by enoyl-[acyl-carrier protein] reductase I: HIB_19080.
- Retinol <=> Retinal. Retinol + NAD+ <=> Retinal + NADH + H+ (R02124, EC 1.1.1.1). Catalysed by S-(hydroxymethyl)glutathione dehydrogenase / alcohol dehydrogenase: HIB_02360.
- CoA <=> Acyl-carrier protein. CoA + Apo-[acyl-carrier protein] <=> Adenosine 3',5'-bisphosphate + Acyl-carrier protein (R01625, EC 2.7.8.-). Catalysed by 4'-phosphopantetheinyl transferase: HIB_02050.
- Pantetheine 4'-phosphate <=> Dephospho-CoA. Dephospho-CoA + H2O <=> Pantetheine 4'-phosphate + AMP (R03036, EC 3.6.1.9). Catalysed by nucleoside triphosphate diphosphatase: HIB_05900.
- Butanoyl-CoA <=> Acetoacetyl-CoA. Butanoyl-CoA + Acetoacetate <=> Butanoic acid + Acetoacetyl-CoA (R01365, EC 2.8.3.9). Catalysed by acetate CoA/acetoacetate CoA-transferase alpha subunit: HIB_09050; acetate CoA/acetoacetate CoA-transferase beta subunit: HIB_09040.
- Acetoacetyl-CoA <=> Acetoacetate. Acetoacetyl-CoA + Acetate <=> Acetoacetate + Acetyl-CoA (R01359, EC 2.8.3.8). Catalysed by acetate CoA/acetoacetate CoA-transferase alpha subunit: HIB_09050; acetate CoA/acetoacetate CoA-transferase beta subunit: HIB_09040.
- Propanoyl-CoA <=> Propanoyl phosphate. Propanoyl-CoA + Orthophosphate <=> Propanoyl phosphate + CoA (R00921, EC 2.3.1.8). Catalysed by phosphate acetyltransferase: HIB_13610.
- Fumarate <=> L-Aspartate. L-Aspartate <=> Fumarate + Ammonia (R00490, EC 4.3.1.1). Catalysed by aspartate ammonia-lyase: HIB_06580.
- L-Glutamate <=> D-Glutamate (R00260, EC 5.1.1.3). Catalysed by glutamate racemase: HIB_19160.
- (4R)-4-Hydroxy-2-oxoglutarate <=> L-erythro-4-Hydroxyglutamate. L-erythro-4-Hydroxyglutamate + 2-Oxoglutarate <=> (4R)-4-Hydroxy-2-oxoglutarate + L-Glutamate (R05052, EC 2.6.1.1). Catalysed by aspartate aminotransferase: HIB_17970.
- Pyridoxine <=> Pyridoxine phosphate. ATP + Pyridoxine <=> ADP + Pyridoxine phosphate (R01909, EC 2.7.1.35). Catalysed by pyridoxine kinase: HIB_05160.
- Pyridoxine <=> Pyridoxine phosphate. Pyridoxine + Orthophosphate <=> Pyridoxine phosphate + H2O (R01911, EC 3.1.3.74). Catalysed by sugar-phosphatase / pyridoxal phosphatase: HIB_07240.
- Ammonia <=> Carbamoyl phosphate. ATP + Ammonia + HCO3- <=> ADP + Carbamoyl phosphate + H2O (R00150, EC 2.7.2.2). Catalysed by carbamate kinase: HIB_07220.
- Pyruvate <=> (S)-Lactate. (S)-Lactate + 2 Ferricytochrome c <=> Pyruvate + 2 Ferrocytochrome c + 2 H+ (R00196, EC 1.1.2.3). Catalysed by L-lactate dehydrogenase (cytochrome): HIB_19150.
- Pyruvate <=> Acetyl-CoA. Pyruvate + CoA + NAD+ <=> Acetyl-CoA + CO2 + NADH + H+ (R00209, EC 1.2.1.104). Catalysed by pyruvate dehydrogenase E1 component: HIB_13910; dihydrolipoyl dehydrogenase: HIB_13890; pyruvate dehydrogenase E2 component (dihydrolipoyllysine-residue acetyltransferase): HIB_13900.
- Pyruvate <=> Acetyl-CoA. Acetyl-CoA + Formate <=> CoA + Pyruvate (R00212, EC 2.3.1.54). Catalysed by formate C-acetyltransferase: HIB_02310.
- Pyruvate <=> (R)-Lactate. (R)-Lactate + NAD+ <=> Pyruvate + NADH + H+ (R00704, EC 1.1.1.28). Catalysed by D-lactate dehydrogenase (quinone): HIB_18280; D-lactate dehydrogenase: HIB_00780.
- Pyruvate <=> L-Cysteine. L-Cysteine + H2O <=> Hydrogen sulfide + Pyruvate + Ammonia (R00782, EC 4.4.1.13). Catalysed by cysteine-S-conjugate beta-lyase: HIB_01800; cysteine-S-conjugate beta-lyase: aspC2.
- L-Cystine <=> Thiocysteine. L-Cystine + H2O <=> Pyruvate + Ammonia + Thiocysteine (R02408, EC 4.4.1.13). Catalysed by cysteine-S-conjugate beta-lyase: HIB_01800; cysteine-S-conjugate beta-lyase: aspC2.
- L-Cysteate <=> 3-Sulfopyruvate. L-Cysteate + 2-Oxoglutarate <=> 3-Sulfopyruvate + L-Glutamate (R02433, EC 2.6.1.1). Catalysed by aspartate aminotransferase: HIB_17970.
- D-Alanine <=> D-Alanyl-D-alanine. ATP + 2 D-Alanine <=> ADP + Orthophosphate + D-Alanyl-D-alanine (R01150, EC 6.3.2.4). Catalysed by D-alanine-D-alanine ligase: HIB_12970.
- 3-Sulfinylpyruvate <=> 3-Sulfino-L-alanine. 3-Sulfino-L-alanine + 2-Oxoglutarate <=> 3-Sulfinylpyruvate + L-Glutamate (R02619, EC 2.6.1.1). Catalysed by aspartate aminotransferase: HIB_17970.
- L-Cysteine + [Enzyme]-cysteine <=> [Enzyme]-S-sulfanylcysteine. [Enzyme]-cysteine + L-Cysteine <=> [Enzyme]-S-sulfanylcysteine + L-Alanine (R07460, EC 2.8.1.7). Catalysed by cysteine desulfurase: HIB_04890.
- Pyruvate <=> (R)-Lactate. (R)-Lactate + Quinone <=> Pyruvate + Hydroquinone (R11591, EC 1.1.5.12). Catalysed by D-lactate dehydrogenase (quinone): HIB_18280.
- Mercaptopyruvate <=> L-Cysteine. L-Cysteine + 2-Oxoglutarate <=> Mercaptopyruvate + Glutamate (R00896, EC 2.6.1.1). Catalysed by aspartate aminotransferase: HIB_17970.
- Phosphoenolpyruvate <=> Pyruvate. Nucleoside triphosphate + Pyruvate <=> NDP + Phosphoenolpyruvate (R02320, EC 2.7.1.40). Catalysed by pyruvate kinase: HIB_17580.
- Glyoxylate <=> Glycolate. Glycolate + NAD+ <=> Glyoxylate + NADH + H+ (R00717, EC 1.1.1.29). Catalysed by glycerate dehydrogenase: HIB_17140.
- 2-Oxoglutarate <=> Succinyl-CoA. 2-Oxoglutarate + CoA + NAD+ <=> Succinyl-CoA + CO2 + NADH + H+ (R08549, EC 1.2.1.105). Catalysed by 2-oxoglutarate dehydrogenase E1 component: HIB_18410; dihydrolipoyl dehydrogenase: HIB_13890; 2-oxoglutarate dehydrogenase E2 component (dihydrolipoamide succinyltransferase): HIB_18400.
- Itaconate <=> Itaconyl-CoA. ATP + Itaconate + CoA <=> ADP + Orthophosphate + Itaconyl-CoA (R02404, EC 6.2.1.5). Catalysed by succinyl-CoA synthetase alpha subunit: HIB_13550; succinyl-CoA synthetase beta subunit: HIB_13540.
- Glycerone phosphate <=> Methylglyoxal. Glycerone phosphate <=> Methylglyoxal + Orthophosphate (R01016, EC 4.2.3.3). Catalysed by methylglyoxal synthase: HIB_13920.
- D-Ribulose 5-phosphate <=> D-Ribitol 5-phosphate. D-Ribitol 5-phosphate + NADP+ <=> D-Ribulose 5-phosphate + NADPH + H+ (R01525, EC 1.1.1.405). Catalysed by ribitol-5-phosphate 2-dehydrogenase (NADP+) / D-ribitol-5-phosphate cytidylyltransferase: bcs1'.
- GTP <=> GMP. GTP + H2O <=> GMP + Diphosphate (R00426, EC 3.6.1.9). Catalysed by nucleoside triphosphate diphosphatase: HIB_05900.
- GTP <=> Guanosine 3'-diphosphate 5'-triphosphate. ATP + GTP <=> AMP + Guanosine 3'-diphosphate 5'-triphosphate (R00429, EC 2.7.6.5). Catalysed by GTP pyrophosphokinase: HIB_04480; GTP diphosphokinase / guanosine-3',5'-bis(diphosphate) 3'-diphosphatase: HIB_19180.
- Guanosine 3'-diphosphate 5'-triphosphate <=> Guanosine 3',5'-bis(diphosphate). Guanosine 3'-diphosphate 5'-triphosphate + H2O <=> Guanosine 3',5'-bis(diphosphate) + Orthophosphate (R03409, EC 3.6.1.11, 3.6.1.40). Catalysed by exopolyphosphatase / guanosine-5'-triphosphate,3'-diphosphate pyrophosphatase: HIB_08250.
- Guanosine 3',5'-bis(diphosphate) <=> GDP. Guanosine 3',5'-bis(diphosphate) + H2O <=> GDP + Diphosphate (R00336, EC 3.1.7.2). Catalysed by GTP diphosphokinase / guanosine-3',5'-bis(diphosphate) 3'-diphosphatase: HIB_19180.
- GDP <=> GTP. GTP + Pyruvate <=> GDP + Phosphoenolpyruvate (R00430, EC 2.7.1.40). Catalysed by pyruvate kinase: HIB_17580.
- GTP <=> 3',5'-Cyclic GMP. GTP <=> 3',5'-Cyclic GMP + Diphosphate (R00434, EC 4.6.1.1). Catalysed by adenylate cyclase, class 1: HIB_07320.
- Guanine <=> GMP. GMP + Diphosphate <=> Guanine + 5-Phospho-alpha-D-ribose 1-diphosphate (R01229, EC 2.4.2.22, 2.4.2.8). Catalysed by hypoxanthine phosphoribosyltransferase: HIB_13100; xanthine phosphoribosyltransferase: HIB_08040, HIB_08210.
- Xanthine <=> Xanthosine 5'-phosphate. Xanthosine 5'-phosphate + Diphosphate <=> Xanthine + 5-Phospho-alpha-D-ribose 1-diphosphate (R02142, EC 2.4.2.22, 2.4.2.8). Catalysed by hypoxanthine phosphoribosyltransferase: HIB_13100; xanthine phosphoribosyltransferase: HIB_08040, HIB_08210.
- Xanthosine 5'-phosphate <=> Xanthosine. Xanthosine 5'-phosphate + H2O <=> Xanthosine + Orthophosphate (R02719, EC 3.1.3.5). Catalysed by 5'-nucleotidase: HIB_14710; 5'/3'-nucleotidase: HIB_08310; 5'-nucleotidase / UDP-sugar diphosphatase: HIB_02580.
- Xanthosine <=> Xanthine. Xanthosine + Orthophosphate <=> Xanthine + alpha-D-Ribose 1-phosphate (R02297, EC 2.4.2.1). Catalysed by purine-nucleoside phosphorylase: HIB_06420.
- dGTP <=> dGMP. dGTP + H2O <=> dGMP + Diphosphate (R01855, EC 3.6.1.-). Catalysed by XTP/dITP diphosphohydrolase: HIB_03180.
- dGTP <=> Deoxyguanosine. dGTP + H2O <=> Deoxyguanosine + Triphosphate (R01856, EC 3.1.5.1). Catalysed by dGTPase: HIB_14540.
- Deoxyguanosine <=> dGMP. dGMP + H2O <=> Deoxyguanosine + Orthophosphate (R01968, EC 3.1.3.5). Catalysed by 5'-nucleotidase: HIB_14710; 5'/3'-nucleotidase: HIB_08310; 5'-nucleotidase / UDP-sugar diphosphatase: HIB_02580.
- Deoxyguanosine <=> Guanine. Deoxyguanosine + Orthophosphate <=> Guanine + 2-Deoxy-D-ribose 1-phosphate (R01969, EC 2.4.2.1). Catalysed by purine-nucleoside phosphorylase: HIB_06420.
- GTP <=> dGTP. GTP + Formate <=> dGTP + CO2 + H2O (R11633, EC 1.1.98.6). Catalysed by ribonucleoside-triphosphate reductase (formate): HIB_00680.
- Dihydrofolate <=> Folate. Dihydrofolate + NAD+ <=> Folate + NADH + H+ (R02235, EC 1.5.1.3). Catalysed by dihydrofolate reductase: HIB_10320.
- Folate <=> Tetrahydrofolate. Tetrahydrofolate + 2 NAD+ <=> Folate + 2 NADH + 2 H+ (R00937, EC 1.5.1.3). Catalysed by dihydrofolate reductase: HIB_10320.
- Tetrahydrofolate <=> 10-Formyltetrahydrofolate. 10-Formyltetrahydrofolate + H2O <=> Formate + Tetrahydrofolate (R00944, EC 3.5.1.10). Catalysed by formyltetrahydrofolate deformylase: HIB_17710.
- Folinic acid <=> 5,10-Methenyltetrahydrofolate. ATP + Folinic acid + H+ <=> ADP + Orthophosphate + 5,10-Methenyltetrahydrofolate (R02301, EC 6.3.3.2). Catalysed by 5-formyltetrahydrofolate cyclo-ligase: HIB_09910.
- Tetrahydrofolate <=> 10-Formyltetrahydrofolate. L-Methionyl-tRNA + 10-Formyltetrahydrofolate <=> Tetrahydrofolate + N-Formylmethionyl-tRNA (R03940, EC 2.1.2.9). Catalysed by methionyl-tRNA formyltransferase: HIB_07530.
- Tetrahydrofolate <=> 5,10-Methenyltetrahydrofolate. 5'-Phosphoribosylglycinamide + 5,10-Methenyltetrahydrofolate + H2O <=> 5'-Phosphoribosyl-N-formylglycinamide + Tetrahydrofolate (R04326, EC 2.1.2.2). Catalysed by phosphoribosylglycinamide formyltransferase 1: HIB_16320.
- Folate <=> Tetrahydrofolate. Tetrahydrofolate + 2 NADP+ <=> Folate + 2 NADPH + 2 H+ (R00940, EC 1.5.1.3). Catalysed by dihydrofolate reductase: HIB_10320.
- Dihydrofolate <=> Folate. Dihydrofolate + NADP+ <=> Folate + NADPH + H+ (R02236, EC 1.5.1.3). Catalysed by dihydrofolate reductase: HIB_10320.
- Thiosulfate <=> Sulfite. Thiosulfate + Cyanide ion <=> Sulfite + Thiocyanate (R01931, EC 2.8.1.1). Catalysed by thiosulfate sulfurtransferase: HIB_08090.
- P1,P4-Bis(5'-adenosyl)tetraphosphate <=> ADP. P1,P4-Bis(5'-adenosyl)tetraphosphate + H2O <=> 2 ADP (R00125, EC 3.6.1.41). Catalysed by bis(5'-nucleosyl)-tetraphosphatase (symmetrical): HIB_06770.
- Adenosine <=> Adenine. Adenosine + Orthophosphate <=> Adenine + alpha-D-Ribose 1-phosphate (R01561, EC 2.4.2.1). Catalysed by purine-nucleoside phosphorylase: HIB_06420; purine-nucleoside/S-methyl-5'-thioadenosine phosphorylase / adenosine deaminase: HIB_02260.
- AMP <=> Adenine. AMP + Diphosphate <=> Adenine + 5-Phospho-alpha-D-ribose 1-diphosphate (R00190, EC 2.4.2.7). Catalysed by adenine phosphoribosyltransferase: HIB_13880.
- ATP <=> AMP. ATP + H2O <=> AMP + Diphosphate (R00087, EC 3.6.1.9). Catalysed by nucleoside triphosphate diphosphatase: HIB_05900.
- ATP <=> 3',5'-Cyclic AMP. ATP <=> 3',5'-Cyclic AMP + Diphosphate (R00089, EC 4.6.1.1). Catalysed by adenylate cyclase, class 1: HIB_07320.
- 3',5'-Cyclic AMP <=> AMP. 3',5'-Cyclic AMP + H2O <=> AMP (R00191, EC 3.1.4.53). Catalysed by 3',5'-cyclic-AMP phosphodiesterase: HIB_05100.
- dATP <=> dADP. dATP + Pyruvate <=> dADP + Phosphoenolpyruvate (R01138, EC 2.7.1.40). Catalysed by pyruvate kinase: HIB_17580.
- dADP <=> dAMP. ATP + dAMP <=> ADP + dADP (R01547, EC 2.7.4.3). Catalysed by adenylate kinase: HIB_04630.
- dAMP <=> Deoxyadenosine. dAMP + H2O <=> Deoxyadenosine + Orthophosphate (R02088, EC 3.1.3.5). Catalysed by 5'-nucleotidase: HIB_14710; 5'/3'-nucleotidase: HIB_08310; 5'-nucleotidase / UDP-sugar diphosphatase: HIB_02580.
- Deoxyadenosine <=> Adenine. Deoxyadenosine + Orthophosphate <=> Adenine + 2-Deoxy-D-ribose 1-phosphate (R02557, EC 2.4.2.1). Catalysed by purine-nucleoside phosphorylase: HIB_06420.
- ATP <=> dATP. ATP + Formate <=> dATP + CO2 + H2O (R11634, EC 1.1.98.6). Catalysed by ribonucleoside-triphosphate reductase (formate): HIB_00680.
- Dimethyl sulfide <=> Dimethyl sulfoxide. Dimethyl sulfide + Menaquinone + H2O <=> Dimethyl sulfoxide + Menaquinol (R09501, EC 1.8.5.3). Catalysed by anaerobic dimethyl sulfoxide reductase subunit A: HIB_12080; anaerobic dimethyl sulfoxide reductase subunit B: HIB_12070; anaerobic dimethyl sulfoxide reductase subunit C: HIB_12060.
- 1-(5'-Phosphoribosyl)-5-amino-4-imidazolecarboxamide <=> 5-Amino-4-imidazolecarboxyamide. 1-(5'-Phosphoribosyl)-5-amino-4-imidazolecarboxamide + Diphosphate <=> 5-Amino-4-imidazolecarboxyamide + 5-Phospho-alpha-D-ribose 1-diphosphate (R04378, EC 2.4.2.7). Catalysed by adenine phosphoribosyltransferase: HIB_13880.
- Hypoxanthine <=> Deoxyinosine. Deoxyinosine + Orthophosphate <=> Hypoxanthine + 2-Deoxy-D-ribose 1-phosphate (R02748, EC 2.4.2.1). Catalysed by purine-nucleoside phosphorylase: HIB_06420.
- IMP <=> Hypoxanthine. IMP + Diphosphate <=> Hypoxanthine + 5-Phospho-alpha-D-ribose 1-diphosphate (R01132, EC 2.4.2.8). Catalysed by hypoxanthine phosphoribosyltransferase: HIB_13100.
- Dimethylallyl diphosphate <=> tRNA containing 6-isopentenyladenosine. Dimethylallyl diphosphate + tRNA adenine <=> Diphosphate + tRNA containing 6-isopentenyladenosine (R01122, EC 2.5.1.75). Catalysed by tRNA dimethylallyltransferase: HIB_00610.
- 3-Methyl-2-oxobutanoic acid <=> L-Valine. L-Valine + Pyruvate <=> 3-Methyl-2-oxobutanoic acid + L-Alanine (R01215, EC 2.6.1.66). Catalysed by alanine-synthesizing transaminase: HIB_04030.
- 2-Oxobutanoate <=> Propanoyl-CoA. 2-Oxobutanoate + CoA <=> Propanoyl-CoA + Formate (R06987, EC 2.3.1.54). Catalysed by formate C-acetyltransferase: HIB_02310.
- alpha-D-Glucose <=> D-Fructose (R00878, EC 5.3.1.5). Catalysed by xylose isomerase: HIB_12710.
- D-Fructose 1-phosphate <=> Glycerone phosphate. D-Fructose 1-phosphate <=> Glycerone phosphate + D-Glyceraldehyde (R02568, EC 4.1.2.13). Catalysed by fructose-bisphosphate aldolase, class II: HIB_06480.
- D-Fructose 1-phosphate <=> D-Fructose 1,6-bisphosphate. ATP + D-Fructose 1-phosphate <=> ADP + D-Fructose 1,6-bisphosphate (R13203, EC 2.7.1.56). Catalysed by 1-phosphofructokinase: HIB_05770.
- D-Fructose <=> D-Fructose 1-phosphate. Protein N(pi)-phospho-L-histidine + D-Fructose <=> Protein histidine + D-Fructose 1-phosphate (R03232, EC 2.7.1.202). Catalysed by fructose PTS system EIIBC or EIIC component: HIB_05760.
- alpha-D-Glucose <=> beta-D-Glucose (R01602, EC 5.1.3.3). Catalysed by aldose 1-epimerase: HIB_09510.
- alpha-D-Glucose 6-phosphate <=> alpha-D-Glucose. Protein N(pi)-phospho-L-histidine + D-Glucose <=> Protein histidine + alpha-D-Glucose 6-phosphate (R02738, EC 2.7.1.199). Catalysed by sugar PTS system EIIA component: HIB_18890.
- CTP <=> CMP. CTP + H2O <=> CMP + Diphosphate (R00515, EC 3.6.1.9). Catalysed by nucleoside triphosphate diphosphatase: HIB_05900.
- CMP <=> Cytidine. CMP + H2O <=> Cytidine + Orthophosphate (R00511, EC 3.1.3.5). Catalysed by 5'-nucleotidase: HIB_14710; 5'/3'-nucleotidase: HIB_08310; 5'-nucleotidase / UDP-sugar diphosphatase: HIB_02580.
- Cytidine <=> Uridine. Cytidine + H2O <=> Uridine + Ammonia (R01878, EC 3.5.4.5). Catalysed by cytidine deaminase: HIB_15190.
- CMP <=> Cytidine. ATP + Cytidine <=> ADP + CMP (R00513, EC 2.7.1.48). Catalysed by uridine kinase: HIB_01850.
- CMP <=> Cytidine. UTP + Cytidine <=> UDP + CMP (R00516). Catalysed by uridine kinase: HIB_01850.
- CMP <=> Cytidine. GTP + Cytidine <=> GDP + CMP (R00517, EC 2.7.1.48). Catalysed by uridine kinase: HIB_01850.
- CMP <=> Cytidine. dATP + Cytidine <=> dADP + CMP (R01548). Catalysed by uridine kinase: HIB_01850.
- CMP <=> Cytidine. dGTP + Cytidine <=> dGDP + CMP (R02091). Catalysed by uridine kinase: HIB_01850.
- CMP <=> Cytidine. dCTP + Cytidine <=> dCDP + CMP (R02371). Catalysed by uridine kinase: HIB_01850.
- CMP <=> Cytidine. dUTP + Cytidine <=> dUDP + CMP (R02372). Catalysed by uridine kinase: HIB_01850.
- CDP <=> CMP. ATP + CMP <=> ADP + CDP (R00512, EC 2.7.4.25). Catalysed by CMP/dCMP kinase: HIB_13770.
- dCTP <=> dUTP. dCTP + H2O <=> dUTP + Ammonia (R02325, EC 3.5.4.13). Catalysed by dCTP deaminase: HIB_01860.
- dUDP <=> dUMP. ATP + dUMP <=> ADP + dUDP (R02098, EC 2.7.4.9). Catalysed by dTMP kinase: HIB_05860.
- dUTP <=> UTP. UTP + Formate <=> dUTP + CO2 + H2O (R11635, EC 1.1.98.6). Catalysed by ribonucleoside-triphosphate reductase (formate): HIB_00680.
- CTP <=> dCTP. CTP + Formate <=> dCTP + CO2 + H2O (R11636, EC 1.1.98.6). Catalysed by ribonucleoside-triphosphate reductase (formate): HIB_00680.
- L-Serine <=> Dehydroalanine. L-Serine <=> Dehydroalanine + H2O (R00590, EC 4.3.1.17). Catalysed by L-serine dehydratase: HIB_04050.
- L-Serine <=> 5,10-Methylenetetrahydromethanopterin. L-Serine + 5,6,7,8-Tetrahydromethanopterin <=> 5,10-Methylenetetrahydromethanopterin + Glycine + H2O (R09099, EC 2.1.2.1). Catalysed by glycine hydroxymethyltransferase: HIB_10220.
- Chitobiose <=> N-Acetyl-D-glucosamine. Chitobiose + H2O <=> 2 N-Acetyl-D-glucosamine (R00022, EC 3.2.1.52). Catalysed by beta-N-acetylhexosaminidase: HIB_10980.
- Hydroxyproline <=> L-1-Pyrroline-3-hydroxy-5-carboxylate. Hydroxyproline + NAD+ <=> L-1-Pyrroline-3-hydroxy-5-carboxylate + NADH + H+ (R03291, EC 1.5.1.2). Catalysed by pyrroline-5-carboxylate reductase: HIB_04260.
- Hydroxyproline <=> L-1-Pyrroline-3-hydroxy-5-carboxylate. Hydroxyproline + NADP+ <=> L-1-Pyrroline-3-hydroxy-5-carboxylate + NADPH + H+ (R03293, EC 1.5.1.2). Catalysed by pyrroline-5-carboxylate reductase: HIB_04260.
- UMP <=> UTP. UTP + H2O <=> UMP + Diphosphate (R00662, EC 3.6.1.9). Catalysed by nucleoside triphosphate diphosphatase: HIB_05900.
- UMP <=> Uridine. UMP + H2O <=> Uridine + Orthophosphate (R00963, EC 3.1.3.5). Catalysed by 5'-nucleotidase: HIB_14710; 5'/3'-nucleotidase: HIB_08310; 5'-nucleotidase / UDP-sugar diphosphatase: HIB_02580.
- UMP <=> Uracil. UMP + Diphosphate <=> Uracil + 5-Phospho-alpha-D-ribose 1-diphosphate (R00966, EC 2.4.2.9). Catalysed by uracil phosphoribosyltransferase: HIB_13860; pyrimidine operon attenuation protein / uracil phosphoribosyltransferase: HIB_05890.
- UMP <=> Uridine. UTP + Uridine <=> UDP + UMP (R00967). Catalysed by uridine kinase: HIB_01850.
- UMP <=> Uridine. GTP + Uridine <=> GDP + UMP (R00968, EC 2.7.1.48). Catalysed by uridine kinase: HIB_01850.
- UMP <=> Uridine. ITP + Uridine <=> IDP + UMP (R00970). Catalysed by uridine kinase: HIB_01850.
- UMP <=> Uridine. dGTP + Uridine <=> dGDP + UMP (R01880). Catalysed by uridine kinase: HIB_01850.
- UMP <=> Uridine. dTTP + Uridine <=> dTDP + UMP (R02097). Catalysed by uridine kinase: HIB_01850.
- UMP <=> Uridine. dCTP + Uridine <=> dCDP + UMP (R02327). Catalysed by uridine kinase: HIB_01850.
- UMP <=> Uridine. dUTP + Uridine <=> dUDP + UMP (R02332). Catalysed by uridine kinase: HIB_01850.
- Riboflavin <=> FMN. FMN + H2O <=> Riboflavin + Orthophosphate (R00548, EC 3.1.3.2). Catalysed by acid phosphatase (class B): HIB_06210.
- Thiamin diphosphate <=> Thiamin monophosphate. Thiamin diphosphate + H2O <=> Thiamin monophosphate + Orthophosphate (R00615, EC 3.6.1.-). Catalysed by ribosome biogenesis GTPase / thiamine phosphate phosphatase: HIB_18920.
- Thiamin diphosphate <=> Thiamin triphosphate. Thiamin diphosphate + ADP <=> Thiamin triphosphate + AMP (R11319, EC 2.7.4.3). Catalysed by adenylate kinase: HIB_04630.
- Inositol 1-phosphate <=> myo-Inositol. Inositol 1-phosphate + H2O <=> myo-Inositol + Orthophosphate (R01185, EC 3.1.3.25). Catalysed by myo-inositol-1(or 4)-monophosphatase: HIB_10750.
- Menaquinone <=> Menaquinol. Menaquinone + H+ + NADH <=> Menaquinol + NAD+ (R02964, EC 1.6.5.2). Catalysed by NAD(P)H dehydrogenase (quinone): HIB_17020.
- Links Ubiquinol and Ubiquinone. 2 Ubiquinol + Oxygen + 4 H+ <=> 2 Ubiquinone + 2 H2O + 4 H+ (R11325, EC 7.1.1.7). Catalysed by cytochrome bd ubiquinol oxidase subunit I: HIB_12330; cytochrome bd ubiquinol oxidase subunit II: HIB_12320.
- meso-2,6-Diaminoheptanedioate <=> UDP-N-acetylmuramoyl-L-alanyl-gamma-D-glutamyl-meso-2,6-diaminopimelate. ATP + UDP-N-acetylmuramoyl-L-alanyl-D-glutamate + meso-2,6-Diaminoheptanedioate <=> ADP + Orthophosphate + UDP-N-acetylmuramoyl-L-alanyl-gamma-D-glutamyl-meso-2,6-diaminopimelate (R02788, EC 6.3.2.13). Catalysed by UDP-N-acetylmuramoyl-L-alanyl-D-glutamate--2,6-diaminopimelate ligase: HIB_12900.
- UDP-N-acetylmuramoyl-L-alanyl-gamma-D-glutamyl-meso-2,6-diaminopimelate <=> UDP-N-acetylmuramoyl-L-alanyl-D-glutamyl-6-carboxy-L-lysyl-D-alanyl-D-alanine. ATP + UDP-N-acetylmuramoyl-L-alanyl-gamma-D-glutamyl-meso-2,6-diaminopimelate + D-Alanyl-D-alanine <=> ADP + Orthophosphate + UDP-N-acetylmuramoyl-L-alanyl-D-glutamyl-6-carboxy-L-lysyl-D-alanyl-D-alanine (R04617, EC 6.3.2.10). Catalysed by UDP-N-acetylmuramoyl-tripeptide--D-alanyl-D-alanine ligase: HIB_12910.
- UDP-N-acetylmuramoyl-L-alanyl-D-glutamyl-6-carboxy-L-lysyl-D-alanyl-D-alanine <=> Undecaprenyl-diphospho-N-acetylmuramoyl-L-alanyl-D-glutamyl-meso-2,6-diaminopimeloyl-D-alanyl-D-alanine. UDP-N-acetylmuramoyl-L-alanyl-D-glutamyl-6-carboxy-L-lysyl-D-alanyl-D-alanine + di-trans,poly-cis-Undecaprenyl phosphate <=> UMP + Undecaprenyl-diphospho-N-acetylmuramoyl-L-alanyl-D-glutamyl-meso-2,6-diaminopimeloyl-D-alanyl-D-alanine (R05630, EC 2.7.8.13). Catalysed by phospho-N-acetylmuramoyl-pentapeptide-transferase: HIB_12920.
- Undecaprenyl-diphospho-N-acetylmuramoyl-L-alanyl-D-glutamyl-meso-2,6-diaminopimeloyl-D-alanyl-D-alanine <=> Undecaprenyl-diphospho-N-acetylmuramoyl-(N-acetylglucosamine)-L-alanyl-D-glutamyl-meso-2,6-diaminopimeloyl-D-alanyl-D-alanine. Undecaprenyl-diphospho-N-acetylmuramoyl-L-alanyl-D-glutamyl-meso-2,6-diaminopimeloyl-D-alanyl-D-alanine + UDP-N-acetyl-alpha-D-glucosamine <=> Undecaprenyl-diphospho-N-acetylmuramoyl-(N-acetylglucosamine)-L-alanyl-D-glutamyl-meso-2,6-diaminopimeloyl-D-alanyl-D-alanine + UDP (R05032, EC 2.4.1.227). Catalysed by UDP-N-acetylglucosamine--N-acetylmuramyl-(pentapeptide) pyrophosphoryl-undecaprenol N-acetylglucosamine transferase: HIB_12950.
- UDP-glucose <=> D-Glucose 1-phosphate. UDP-glucose + H2O <=> UMP + D-Glucose 1-phosphate (R00287, EC 3.6.1.9). Catalysed by nucleoside triphosphate diphosphatase: HIB_05900.
- O-Succinyl-L-homoserine <=> 2-Oxobutanoate. O-Succinyl-L-homoserine + H2O <=> 2-Oxobutanoate + Succinate + Ammonia (R00999, EC 2.5.1.48). Catalysed by cystathionine gamma-synthase: HIB_00790.
- O-Succinyl-L-homoserine <=> L-Homocysteine. O-Succinyl-L-homoserine + Hydrogen sulfide <=> L-Homocysteine + Succinate (R01288, EC 2.5.1.48). Catalysed by cystathionine gamma-synthase: HIB_00790.
- 3-Hydroxyanthranilate <=> Cinnavalininate. 2 3-Hydroxyanthranilate + 4 Oxygen <=> Cinnavalininate + 2 Superoxide + 2 Hydrogen peroxide + 2 H+ (R02670, EC 1.11.1.6). Catalysed by catalase: HIB_10660.
- Nicotinate D-ribonucleotide <=> Deamino-NAD+. Deamino-NAD+ + H2O <=> AMP + Nicotinate D-ribonucleotide (R03004, EC 3.6.1.22, 3.6.1.9). Catalysed by NAD+ diphosphatase: HIB_05410; nucleoside triphosphate diphosphatase: HIB_05900.
- Nicotinate D-ribonucleotide <=> Nicotinate D-ribonucleoside. Nicotinate D-ribonucleotide + H2O <=> Nicotinate D-ribonucleoside + Orthophosphate (R03346, EC 3.1.3.5). Catalysed by 5'-nucleotidase: HIB_14710; 5'/3'-nucleotidase: HIB_08310; 5'-nucleotidase / UDP-sugar diphosphatase: HIB_02580.
- Nicotinate D-ribonucleoside <=> Nicotinate. Nicotinate D-ribonucleoside + Orthophosphate <=> Nicotinate + alpha-D-Ribose 1-phosphate + H+ (R02295, EC 2.4.2.1). Catalysed by purine-nucleoside phosphorylase: HIB_06420.
